Cardiolipin Biosynthesis CL(18:0/18:1(9Z)/16:0/22:5(7Z,10Z,13Z,16Z,19Z)) (SMP0289874)

Organism: Mus musculus
Category: Metabolite Pathway / Metabolic

Summary
Cardiolipin (CL) is an important component of the inner mitochondrial membrane where it constitutes about 20% of the total lipid composition. It is essential for the optimal function of numerous enzymes that are involved in mitochondrial energy metabolism (Wikipedia). Cardiolipin biosynthesis occurs mainly in the mitochondria, but there also exists an alternative synthesis route for CDP-diacylglycerol that takes place in the endoplasmic reticulum. This second route may supplement this pathway. All membrane-localized enzymes are coloured dark green in the image. First, dihydroxyacetone phosphate (or glycerone phosphate) from glycolysis is used by the cytosolic enzyme glycerol-3-phosphate dehydrogenase [NAD(+)] to synthesize sn-glycerol 3-phosphate. Second, the mitochondrial outer membrane enzyme glycerol-3-phosphate acyltransferase esterifies an acyl-group to the sn-1 position of sn-glycerol 3-phosphate to form 1-acyl-sn-glycerol 3-phosphate (lysophosphatidic acid or LPA). Third, the enzyme 1-acyl-sn-glycerol-3-phosphate acyltransferase converts LPA into phosphatidic acid (PA or 1,2-diacyl-sn-glycerol 3-phosphate) by esterifying an acyl-group to the sn-2 position of the glycerol backbone. PA is then transferred to the inner mitochondrial membrane to continue cardiolipin synthesis. Fourth, magnesium-dependent phosphatidate cytidylyltransferase catalyzes the conversion of PA into CDP-diacylglycerol. Fifth, CDP-diacylglycerol--glycerol-3-phosphate 3-phosphatidyltransferase synthesizes phosphatidylglycerophosphate (PGP). Sixth, phosphatidylglycerophosphatase and protein-tyrosine phosphatase dephosphorylates PGP to form phosphatidylglycerol (PG). Last, cardiolipin synthase catalyzes the synthesis of cardiolipin by transferring a phosphatidyl group from a second CDP-diacylglycerol to PG. It requires a divalent metal cation cofactor.

References
PMID 3027100, PMID 3755721, PMID 3015943, PMID 1721057, PMID 16682971, PMID 16141072